Lactobacillus paracasei subsp. paracasei Lpp17 (Tjmoutinho/Lactobacillus): Reactions with no subsystem (part 1 of 2)
Organism: Lacticaseibacillus paracasei subsp. paracasei Lpp17
299 reactions and 223 genes.

1. N-Acyl-L-aspartate amidohydrolase, EC 3.5.1.15
   H2O + N-Acyl-L-aspartate <=> L-Aspartate + Carboxylic acid  (cytosol)
   Genes: 1256220_._3_._peg_._1974

2. aminopeptidase, EC 3.4.13.18
   H2O + gly-asp-L <=> Glycine + L-Aspartate  (cytosol)
   Genes: 1256220_._3_._peg_._1814 or (1256220_._3_._peg_._1012 or 1256220_._3_._peg_._349)

3. Gly-Phe aminopeptidase, EC 3.4.11.2
   H2O + Gly-Phe <=> Glycine + L-Phenylalanine  (cytosol)
   Genes: 1256220_._3_._peg_._1814 or (1256220_._3_._peg_._1012 or 1256220_._3_._peg_._349)

4. aminopeptidase, EC 3.4.13.18
   H2O + L-alanylglycine <=> Glycine + L-Alanine  (cytosol)
   Genes: 1256220_._3_._peg_._1814 or (1256220_._3_._peg_._1012 or 1256220_._3_._peg_._349)

5. Gly-Try aminopeptidase, EC 3.4.11.2
   H2O + Gly-Tyr <=> Glycine + L-Tyrosine  (cytosol)
   Genes: 1256220_._3_._peg_._1814 or (1256220_._3_._peg_._1012 or 1256220_._3_._peg_._349)

6. aminopeptidase, EC 3.4.13.18
   H2O + Gly-Gln <=> Glycine + L-Glutamine  (cytosol)
   Genes: 1256220_._3_._peg_._1814 or (1256220_._3_._peg_._1012 or 1256220_._3_._peg_._349)

7. Gly-Cys aminopeptidase, EC 3.4.11.2
   H2O + Gly-Cys <=> Glycine + L-Cysteine  (cytosol)
   Genes: 1256220_._3_._peg_._1814 or (1256220_._3_._peg_._1012 or 1256220_._3_._peg_._349)

8. methionyl aminopeptidase
   H2O + gly-glu-L <=> L-Glutamate + Glycine  (cytosol)
   Genes: 1256220_._3_._peg_._1814 or (1256220_._3_._peg_._1012 or 1256220_._3_._peg_._349)

9. 10-Formyltetrahydrofolate:L-glutamate ligase (ADP-forming), EC 6.3.2.12, 6.3.2.17
   ATP + L-Glutamate + 10-Formyltetrahydrofolate => ADP + Phosphate + H+ + 10-Formyl-THF-L-glutamate  (cytosol)
   Genes: 1256220_._3_._peg_._730 and 1256220_._3_._peg_._730

10. methionyl aminopeptidase
   H2O + ala-L-glu-L <=> L-Glutamate + L-Alanine  (cytosol)
   Genes: 1256220_._3_._peg_._1814 or (1256220_._3_._peg_._1012 or 1256220_._3_._peg_._349)

11. 4-Hydroxy-L-glutamate:2-oxoglutarate aminotransferase, EC 2.6.1.23
   2-Oxoglutarate + 4-Hydroxy-L-glutamate <=> L-Glutamate + 4-Hydroxy-2-oxoglutarate  (cytosol)
   Genes: 1256220_._3_._peg_._1349 or 1256220_._3_._peg_._348

12. ATP:L-glutamate 1-phosphotransferase, EC 2.7.2.13
   ATP + L-Glutamate + H+ <=> ADP + L-Glutamyl 1-phosphate  (cytosol)
   Genes: 1256220_._3_._peg_._1103

13. GramPositiveBiomass auto biomass
   41.2914 ATP + 0.00793966 NAD + 0.00793966 NADP + 0.00793966 CoA + 0.00793966 FAD + 0.00793966 Pyridoxal phosphate + 0.00793966 S-Adenosyl-L-methionine + 0.261005 L-Glutamate + 0.00793966 Heme + 0.00793966 Mn2+ + 0.409331 Glycine + 0.00793966 Zn2+ + 0.267561 L-Alanine + 0.0424026 GTP + 0.323695 L-Lysine + 0.148326 L-Aspartate + 0.00793966 GSH + 0.00793966 Sulfate + 0.193398 L-Arginine + 0.0261242 CTP + 0.261005 L-Glutamine + 0.216753 L-Serine + 0.00793966 TPP + 0.00793966 Cu2+ + 0.113498 L-Methionine + 0.0282247 UTP + 0.00793966 Ca2+ + 0.0544956 L-Tryptophan + 0.176189 L-Phenylalanine + 41.257 H+ + 0.11104 L-Tyrosine + 0.056954 L-Cysteine + 0.00793966 Tetrahydrofolate + 0.00793966 Cl- + 0.34746 L-Leucine + 0.0144047 dATP + 0.00793966 Putrescine + 0.0819482 L-Histidine + 0.161028 L-Proline + 0.148326 L-Asparagine + 0.00793966 Co2+ + 0.307716 L-Valine + 0.186842 L-Threonine + 0.00793966 Calomide + 0.00793966 10-Formyltetrahydrofolate + 0.00793966 K+ + 0.00793966 Riboflavin + 0.0124697 dGTP + 0.00793966 Mg + 0.00793966 Spermidine + 0.270429 L-Isoleucine + 0.00793966 5-Methyltetrahydrofolate + 0.0124697 dCTP + 0.0144047 TTP + 0.00793966 Siroheme + 0.00180606 Bactoprenyl diphosphate + 0.00793966 Fe2+ + 0.00793966 fe3 + 0.00180606 tcam + 0.00793966 ACP + 0.00793966 2-Demethylmenaquinone 8 + 0.00793966 Menaquinone 8 + 0.00858713 phosphatidylethanolamine dioctadecanoyl + 0.00858713 Phosphatidylglycerol dioctadecanoyl + 0.00793966 Ubiquinone-8 + 0.00180606 Peptidoglycan polymer (n subunits) + 0.00180606 glycerol teichoic acid (n=45), linked, unsubstituted + 0.00180606 glycerol teichoic acid (n=45), linked, D-ala substituted + 0.00180606 glycerol teichoic acid (n=45), linked, glucose substituted + 0.00858713 Diisoheptadecanoylphosphatidylethanolamine + 0.00858713 Dianteisoheptadecanoylphosphatidylethanolamine + 0.00858713 Diisoheptadecanoylphosphatidylglycerol + 0.00858713 Dianteisoheptadecanoylphosphatidylglycerol + 0.00180606 Stearoyllipoteichoic acid (n=24), linked, unsubstituted + 0.00180606 Isoheptadecanoyllipoteichoic acid (n=24), linked, unsubstituted + 0.00180606 Anteisoheptadecanoyllipoteichoic acid (n=24), linked, unsubstituted + 0.00180606 Stearoyllipoteichoic acid (n=24), linked, glucose substituted + 0.00180606 Isoheptadecanoyllipoteichoic acid (n=24), linked, glucose substituted + 0.00180606 Anteisoheptadecanoyllipoteichoic acid (n=24), linked, glucose substituted + 0.00180606 Stearoyllipoteichoic acid (n=24), linked, N-acetyl-D-glucosamine + 0.00180606 Isoheptadecanoyllipoteichoic acid (n=24), linked, N-acetyl-D-glucosamine + 0.00180606 Anteisoheptadecanoyllipoteichoic acid (n=24), linked, N-acetyl-D-glucosamine + 0.00180606 Stearoyllipoteichoic acid (n=24), linked, D-alanine substituted + 0.00180606 Isoheptadecanoyllipoteichoic acid (n=24), linked, D-alanine substituted + 0.00180606 Anteisoheptadecanoyllipoteichoic acid (n=24), linked, D-alanine substituted + 0.00858713 Stearoylcardiolipin (B. subtilis) + 0.00858713 Isoheptadecanoylcardiolipin (B. subtilis) + 0.00858713 Anteisoheptadecanoylcardiolipin (B. subtilis) + Protein biosynthesis + DNA replication + RNA transcription => 45.354 H2O + 41.257 ADP + 41.2491 Phosphate + 0.184895 PPi + 0.00793966 Dimethylbenzimidazole + 0.00793966 Cobinamide + Biomass + 0.00793966 apo-ACP + 0.00722423 Peptidoglycan polymer (n-1 subunits)  (cytosol)

14. Peptidoglycan subunit synthesis
   Undecaprenyl-diphospho-N-acetylmuramoyl--N-acetylglucosamine-L-ala-D-glu-meso-2-6-diaminopimeloyl-D-ala-D-ala + Peptidoglycan polymer (n-1 subunits) <=> Bactoprenyl diphosphate + Peptidoglycan polymer (n subunits)  (cytosol)
   Genes: 1256220_._3_._peg_._1132 or 1256220_._3_._peg_._1344 or 1256220_._3_._peg_._1607

15. Teichoic acid (unsubstituted) export, EC 3.6.3.40
   Prenol-45n teichoic acid + Peptidoglycan polymer (n-1 subunits) => H+ + Undecaprenylphosphate + glycerol teichoic acid (n=45), linked, unsubstituted  (cytosol)

16. Teichoic acid (D-alanine substituted) export, EC 3.6.3.40
   Prenol-45n teichoic acid-alanine substituted + Peptidoglycan polymer (n-1 subunits) => H+ + Undecaprenylphosphate + glycerol teichoic acid (n=45), linked, D-ala substituted  (cytosol)

17. Teichoic acid (glucose substituted) export, EC 3.6.3.40
   Prenol-45n teichoic acid-glucose substituted + Peptidoglycan polymer (n-1 subunits) => H+ + Undecaprenylphosphate + glycerol teichoic acid (n=45), linked, glucose substituted  (cytosol)

18. methionyl aminopeptidase
   H2O + ala-L-Thr-L <=> L-Alanine + L-Threonine  (cytosol)
   Genes: 1256220_._3_._peg_._1814 or (1256220_._3_._peg_._1012 or 1256220_._3_._peg_._349)

19. aminopeptidase, EC 3.4.13.18
   H2O + Ala-Gln <=> L-Alanine + L-Glutamine  (cytosol)
   Genes: 1256220_._3_._peg_._1814 or (1256220_._3_._peg_._1012 or 1256220_._3_._peg_._349)

20. aminopeptidase, EC 3.4.13.18
   H2O + ala-L-asp-L <=> L-Alanine + L-Aspartate  (cytosol)
   Genes: 1256220_._3_._peg_._1814 or (1256220_._3_._peg_._1012 or 1256220_._3_._peg_._349)

21. aminopeptidase, EC 3.4.13.18
   H2O + Ala-His <=> L-Alanine + L-Histidine  (cytosol)
   Genes: 1256220_._3_._peg_._1814 or (1256220_._3_._peg_._1012 or 1256220_._3_._peg_._349)

22. methionyl aminopeptidase
   H2O + H+ + met-L-ala-L <=> L-Alanine + L-Methionine  (cytosol)
   Genes: 1256220_._3_._peg_._1814 or (1256220_._3_._peg_._1012 or 1256220_._3_._peg_._349)

23. aminopeptidase, EC 3.4.13.18
   H2O + Gly-Met <=> Glycine + L-Methionine  (cytosol)
   Genes: 1256220_._3_._peg_._1814 or (1256220_._3_._peg_._1012 or 1256220_._3_._peg_._349)

24. Gly-Leu aminopeptidase, EC 3.4.11.2
   H2O + Gly-Leu <=> Glycine + L-Leucine  (cytosol)
   Genes: 1256220_._3_._peg_._1814 or (1256220_._3_._peg_._1012 or 1256220_._3_._peg_._349)

25. Glycodeoxycholate amidohydrolase, EC 3.5.1.24
   H2O + Glycodeoxycholate <=> Glycine + Deoxycholate  (cytosol)
   Genes: 1256220_._3_._peg_._1764 or 1256220_._3_._peg_._2272

26. methionyl aminopeptidase
   H2O + gly-asn-L <=> Glycine + L-Asparagine  (cytosol)
   Genes: 1256220_._3_._peg_._1814 or (1256220_._3_._peg_._1012 or 1256220_._3_._peg_._349)

27. Taurodeoxycholate amidohydrolase, EC 3.5.1.24
   H2O + Taurodeoxycholate <=> Taurine + Deoxycholate  (cytosol)
   Genes: 1256220_._3_._peg_._1764 or 1256220_._3_._peg_._2272

28. N(alpha)-Benzyloxycarbonyl-L-leucine urethanehydrolase, EC 3.5.1.64
   H2O + H+ + N(alpha)-Benzyloxycarbonyl-L-leucine <=> CO2 + L-Leucine + Phenylcarbinol  (cytosol)
   Genes: 1256220_._3_._peg_._811

29. L-Histidinol:NAD+ oxidoreductase, EC 1.1.1.23
   H2O + 2 NAD + L-Histidinol <=> 2 NADH + 3 H+ + L-Histidine  (cytosol)
   Genes: 1256220_._3_._peg_._1429

30. thiazole phosphate synthesis
   ATP + L-Tyrosine + L-Cysteine + 1-deoxy-D-xylulose5-phosphate => H2O + CO2 + PPi + AMP + L-Alanine + 2 H+ + 4-Methyl-5--2-phosphoethyl-thiazole + 4-Hydroxy-benzylalcohol  (cytosol)
   Genes: 1256220_._3_._peg_._770

31. O-Acylcarnitine acylhydrolase, EC 3.1.1.28
   H2O + O-Acylcarnitine <=> Carboxylic acid + H+ + Carnitine  (cytosol)
   Genes: 1256220_._3_._peg_._1670

32. Acyl-CoA hydrolase, EC 3.1.2.18, 3.1.2.19, 3.1.2.20
   H2O + Acyl-CoA <=> CoA + Carboxylic acid + 2 H+  (cytosol)
   Genes: 1256220_._3_._peg_._844

33. palmitoyl-lipoteichoic acid synthesis (n=24), linked, glucose substituted, EC 2.4.1.52
   24 UDP-glucose + Palmitoyllipoteichoic acid (n=24), linked, unsubstituted <=> 24 UDP + Palmitoyllipoteichoic acid (n=24), linked, glucose substituted  (cytosol)
   Genes: 1256220_._3_._peg_._2213 or 1256220_._3_._peg_._2214

34. FACOAL160(ISO), EC 6.2.1.3
   ATP + CoA + fa6 => PPi + AMP + fa6coa  (cytosol)
   Genes: 1256220_._3_._peg_._271

35. 14-methyl-pentadecanoyl-ACP:[acyl-carrier-protein] transferase, EC 2.3.1.0
   CoA + 2 H+ + 14-methyl-pentadecanoyl-ACP <=> fa6coa + ACP  (cytosol)
   Genes: 1256220_._3_._peg_._2864

36. [Acyl-carrier-protein] acetyltransferase
   CoA + Myristoyl-ACP <=> Myristoyl-CoA + ACP  (cytosol)
   Genes: 1256220_._3_._peg_._2864

37. stearyl-ACP:[acyl-carrier-protein] transferase, EC 2.3.1.3
   CoA + H+ + Octodecanoyl-ACP <=> strcoa + ACP  (cytosol)
   Genes: 1256220_._3_._peg_._2864

38. 13-methyl-tetra-decanoyl-ACP:[acyl-carrier-protein] transferase, EC 2.3.1.0
   CoA + 2 H+ + 13-methyl-tetra-decanoyl-ACP <=> fa3coa + ACP  (cytosol)
   Genes: 1256220_._3_._peg_._2864

39. 2-methylbutanoyl-CoA:[acyl-carrier-protein] transferase, EC 2.3.1.0
   2-Methylbutyryl-CoA + ACP <=> CoA + H+ + 2-methylbutyryl-ACP  (cytosol)
   Genes: 1256220_._3_._peg_._2864

40. 4-methyl-3-oxo-hexanoyl-ACP:malonyl-[acyl-carrier-protein] C-acyltransferase (decarboxylating), EC 2.3.1.0
   Malonyl-acyl-carrierprotein- + 2-methylbutyryl-ACP => CO2 + ACP + 4-methyl-3-oxo-hexanoyl-ACP  (cytosol)
   Genes: 1256220_._3_._peg_._2861 and 1256220_._3_._peg_._2866

41. 2-methylpropionyl-CoA:[acyl-carrier-protein] transferase, EC 2.3.1.0
   Isobutyryl-CoA + ACP <=> CoA + H+ + isobutyryl-ACP  (cytosol)
   Genes: 1256220_._3_._peg_._2864

42. 2-methylpropionyl-ACP:malonyl-[acyl-carrier-protein] C-acyltransferase (decarboxylating), EC 2.3.1.0
   Malonyl-acyl-carrierprotein- + isobutyryl-ACP => CO2 + ACP + 4-methyl-3-oxo-pentanoyl-ACP  (cytosol)
   Genes: 1256220_._3_._peg_._2861 and 1256220_._3_._peg_._2866

43. 14-methyl-hexa-decanoyl-ACP:[acyl-carrier-protein] transferase, EC 2.3.1.0
   CoA + 2 H+ + 14-methyl-hexa-decanoyl-ACP <=> fa12coa + ACP  (cytosol)
   Genes: 1256220_._3_._peg_._2864

44. anteisoheptadecanoyl-1-acylglycerol-3-phosphate O-acyltransferase, EC 2.3.1.51
   fa12coa + 1-anteisoheptadecanoyl-sn-glycerol 3-phosphate => CoA + H+ + 1,2-dianteisoheptadecanoyl-sn-glycerol 3-phosphate  (cytosol)

45. anteisoheptadecanoyl-Diacylglycerol kinase, EC 2.7.1.107
   ATP + 1,2-Dianteisoheptadecanoyl-sn-glycerol <=> ADP + 1,2-dianteisoheptadecanoyl-sn-glycerol 3-phosphate  (cytosol)
   Genes: 1256220_._3_._peg_._446

46. anteisoheptadecanoyl-phosphatidate cytidylyltransferase, EC 2.7.7.41
   CTP + 1,2-dianteisoheptadecanoyl-sn-glycerol 3-phosphate <=> PPi + H+ + CDP-1,2-dianteisoheptadecanoylglycerol  (cytosol)
   Genes: 1256220_._3_._peg_._779

47. anteisoheptadecanoyl-CDPdiacylglycerol:sn-glycerol-3-phosphate 3-phosphatidyltransferase, EC 2.7.8.5
   Glycerol-3-phosphate + CDP-1,2-dianteisoheptadecanoylglycerol <=> CMP + Dianteisoheptadecanoylphosphatidylglycerophosphate  (cytosol)
   Genes: 1256220_._3_._peg_._1657

48. anteisoheptadecanoyl-Phosphatidylglycerophosphate phosphohydrolase, EC 3.1.3.27
   H2O + Dianteisoheptadecanoylphosphatidylglycerophosphate => Phosphate + H+ + Dianteisoheptadecanoylphosphatidylglycerol  (cytosol)

49. anteisoheptadecanoyl-cardiolipin synthase
   2 Dianteisoheptadecanoylphosphatidylglycerol => Glycerol + Anteisoheptadecanoylcardiolipin (B. subtilis)  (cytosol)

50. Glycerophosphodiester phosphodiesterase (Glycerophosphoglycerol), EC 3.1.4.46
   H2O + Glycerophosphoglycerol <=> H+ + Glycerol-3-phosphate + Glycerol  (cytosol)
   Genes: 1256220_._3_._peg_._1128 or 1256220_._3_._peg_._1616 or 1256220_._3_._peg_._1967

51. isopentadecanoyl-CDPdiacylglycerol:sn-glycerol-3-phosphate 3-phosphatidyltransferase, EC 2.7.8.5
   Glycerol-3-phosphate + CDP-1,2-diisopentadecanoylglycerol <=> CMP + Diisopentadecanoylphosphatidylglycerophosphate  (cytosol)
   Genes: 1256220_._3_._peg_._1657

52. anteisopentadecanoyl-CDPdiacylglycerol:sn-glycerol-3-phosphate 3-phosphatidyltransferase, EC 2.7.8.5
   Glycerol-3-phosphate + CDP-1,2-dianteisopentadecanoylglycerol <=> CMP + Dianteisopentadecanoylphosphatidylglycerophosphate  (cytosol)
   Genes: 1256220_._3_._peg_._1657

53. Phosphatidylglycerol synthase (n-C16:0), EC 2.7.8.5
   Glycerol-3-phosphate + CDP-1,2-dihexadecanoylglycerol <=> CMP + Phosphatidylglycerophosphate dihexadecanoyl  (cytosol)
   Genes: 1256220_._3_._peg_._1657

54. Phosphatidylglycerol synthase (n-C18:1), EC 2.7.8.5
   Glycerol-3-phosphate + CDP-1,2-dioctadec-11-enoylglycerol <=> CMP + Phosphatidylglycerophosphate dioctadec-11-enoyl  (cytosol)
   Genes: 1256220_._3_._peg_._1657

55. isohexadecanoyl-CDPdiacylglycerol:sn-glycerol-3-phosphate 3-phosphatidyltransferase, EC 2.7.8.5
   Glycerol-3-phosphate + CDP-1,2-diisohexadecanoylglycerol <=> CMP + Diisohexadecanoylphosphatidylglycerophosphate  (cytosol)
   Genes: 1256220_._3_._peg_._1657

56. glycerol-3-phosphate dehydrogenase (menaquinone-8), EC 1.1.99.5
   Glycerol-3-phosphate + Menaquinone 8 => Glycerone-phosphate + Menaquinol 8  (cytosol)
   Genes: 1256220_._3_._peg_._385

57. Phosphatidylglycerol synthase (n-C18:0), EC 2.7.8.5
   Glycerol-3-phosphate + CDP-1,2-dioctadecanoylglycerol <=> CMP + Phosphatidylglycerophosphate dioctadecanoyl  (cytosol)
   Genes: 1256220_._3_._peg_._1657

58. Phosphatidylglycerol synthase (n-C14:1), EC 2.7.8.5
   Glycerol-3-phosphate + CDP-1,2-ditetradec-7-enoylglycerol <=> CMP + Phosphatidylglycerophosphate ditetradec-7-enoyl  (cytosol)
   Genes: 1256220_._3_._peg_._1657

59. Phosphatidylglycerol synthase (n-C14:0), EC 2.7.8.5
   Glycerol-3-phosphate + CDP-1,2-ditetradecanoylglycerol <=> CMP + Phosphatidylglycerophosphate ditetradecanoyl  (cytosol)
   Genes: 1256220_._3_._peg_._1657

60. isoheptadecanoyl-CDPdiacylglycerol:sn-glycerol-3-phosphate 3-phosphatidyltransferase, EC 2.7.8.5
   Glycerol-3-phosphate + CDP-1,2-diisoheptadecanoylglycerol <=> CMP + Diisoheptadecanoylphosphatidylglycerophosphate  (cytosol)
   Genes: 1256220_._3_._peg_._1657

61. isoheptadecanoyl-Phosphatidylglycerophosphate phosphohydrolase, EC 3.1.3.27
   H2O + Diisoheptadecanoylphosphatidylglycerophosphate => Phosphate + H+ + Diisoheptadecanoylphosphatidylglycerol  (cytosol)

62. isoheptadecanoyl-cardiolipin synthase
   2 Diisoheptadecanoylphosphatidylglycerol => Glycerol + Isoheptadecanoylcardiolipin (B. subtilis)  (cytosol)

63. isotetradecanoyl-CDPdiacylglycerol:sn-glycerol-3-phosphate 3-phosphatidyltransferase, EC 2.7.8.5
   Glycerol-3-phosphate + CDP-1,2-diisotetradecanoylglycerol <=> CMP + Diisotetradecanoylphosphatidylglycerophosphate  (cytosol)
   Genes: 1256220_._3_._peg_._1657

64. Phosphatidylglycerol synthase (n-C12:0), EC 2.7.8.5
   Glycerol-3-phosphate + CDP-1,2-didodecanoylglycerol <=> CMP + Phosphatidylglycerophosphate didodecanoyl  (cytosol)
   Genes: 1256220_._3_._peg_._1657

65. Phosphatidylglycerol synthase (n-C16:1), EC 2.7.8.5
   Glycerol-3-phosphate + CDP-1,2-dihexadec-9-enoylglycerol <=> CMP + Phosphatidylglycerophosphate dihexadec-9-enoyl  (cytosol)
   Genes: 1256220_._3_._peg_._1657

66. Lysophospholipase L2 (2-acylglycerophosphotidate, n-C18:0), EC 3.1.1.5
   2 H+ + Glycerol-3-phosphate + ocdca => H2O + 2-octadecanoyl-sn-glycerol 3-phosphate  (cytosol)

67. Phospholipase A1 (phosphatidate, n-C18:0) (periplasm), EC 3.1.1.32
   H+ + ocdca + 2-octadecanoyl-sn-glycerol 3-phosphate => H2O + 1,2-dioctadecanoyl-sn-glycerol 3-phosphate  (cytosol)

68. CDP-diacylglycerol synthetase (n-C18:0), EC 2.7.7.41
   CTP + 1,2-dioctadecanoyl-sn-glycerol 3-phosphate <=> PPi + H+ + CDP-1,2-dioctadecanoylglycerol  (cytosol)
   Genes: 1256220_._3_._peg_._779

69. diacylglycerol kinase (n-C18:0), EC 2.7.1.107
   ATP + 1,2-Diacyl-sn-glycerol dioctadecanoyl <=> ADP + 1,2-dioctadecanoyl-sn-glycerol 3-phosphate  (cytosol)
   Genes: 1256220_._3_._peg_._446

70. isoheptadecanoyl-glycerol-3-phosphate O-acyltransferase, EC 2.3.1.15
   Glycerol-3-phosphate + fa11coa => CoA + 1-isoheptadecanoyl-sn-glycerol 3-phosphate  (cytosol)

71. isoheptadecanoyl-1-acylglycerol-3-phosphate O-acyltransferase, EC 2.3.1.51
   fa11coa + 1-isoheptadecanoyl-sn-glycerol 3-phosphate => CoA + H+ + 1,2-diisoheptadecanoyl-sn-glycerol 3-phosphate  (cytosol)

72. isoheptadecanoyl-Diacylglycerol kinase, EC 2.7.1.107
   ATP + 1,2-Diisoheptadecanoyl-sn-glycerol <=> ADP + 1,2-diisoheptadecanoyl-sn-glycerol 3-phosphate  (cytosol)
   Genes: 1256220_._3_._peg_._446

73. isoheptadecanoyl-phosphatidate cytidylyltransferase, EC 2.7.7.41
   CTP + 1,2-diisoheptadecanoyl-sn-glycerol 3-phosphate <=> PPi + H+ + CDP-1,2-diisoheptadecanoylglycerol  (cytosol)
   Genes: 1256220_._3_._peg_._779

74. isoheptadecanoyl-CDPdiacylglycerol-serine O-phosphatidyltransferase, EC 2.7.8.8
   L-Serine + CDP-1,2-diisoheptadecanoylglycerol => CMP + 2 H+ + Diisoheptadecanoylphosphatidylserine  (cytosol)

75. isoheptadecanoyl-phosphatidylserine decarboxylase, EC 4.1.1.65
   2 H+ + Diisoheptadecanoylphosphatidylserine => CO2 + Diisoheptadecanoylphosphatidylethanolamine  (cytosol)

76. anteisoheptadecanoyl-glycerol-3-phosphate O-acyltransferase, EC 2.3.1.15
   Glycerol-3-phosphate + fa12coa => CoA + 1-anteisoheptadecanoyl-sn-glycerol 3-phosphate  (cytosol)

77. anteisoheptadecanoyl-CDPdiacylglycerol-serine O-phosphatidyltransferase, EC 2.7.8.8
   L-Serine + CDP-1,2-dianteisoheptadecanoylglycerol => CMP + 2 H+ + Dianteisoheptadecanoylphosphatidylserine  (cytosol)

78. anteisoheptadecanoyl-phosphatidylserine decarboxylase, EC 4.1.1.65
   2 H+ + Dianteisoheptadecanoylphosphatidylserine => CO2 + Dianteisoheptadecanoylphosphatidylethanolamine  (cytosol)

79. 12-methyl-tetra-decanoyl-ACP:[acyl-carrier-protein] transferase, EC 2.3.1.0
   CoA + 2 H+ + 12-methyl-tetra-decanoyl-ACP <=> fa4coa + ACP  (cytosol)
   Genes: 1256220_._3_._peg_._2864

80. 12-methyl-tridecanoyl-ACP:[acyl-carrier-protein] transferase, EC 2.3.1.0
   CoA + 2 H+ + 12-methyl-tridecanoyl-ACP <=> fa1coa + ACP  (cytosol)
   Genes: 1256220_._3_._peg_._2864

81. 15-methyl-hexa-decanoyl-ACP:[acyl-carrier-protein] transferase, EC 2.3.1.0
   CoA + 2 H+ + 15-methyl-hexa-decanoyl-ACP <=> fa11coa + ACP  (cytosol)
   Genes: 1256220_._3_._peg_._2864

82. 3-methylbutanoyl-CoA:[acyl-carrier-protein] transferase, EC 2.3.1.0
   Isovaleryl-CoA + ACP <=> CoA + H+ + isovaleryl-ACP  (cytosol)
   Genes: 1256220_._3_._peg_._2864

83. 3-methylbutanoyl-ACP:malonyl-[acyl-carrier-protein] C-acyltransferase (decarboxylating), EC 2.3.1.0
   Malonyl-acyl-carrierprotein- + isovaleryl-ACP => CO2 + ACP + 5-methyl-3-oxo-hexanoyl-ACP  (cytosol)
   Genes: 1256220_._3_._peg_._2861 and 1256220_._3_._peg_._2866

84. 5-methyl-3-oxo-hexanoyl-ACP:NADP+ oxidoreductase, EC 1.1.1.0
   NADPH + H+ + 5-methyl-3-oxo-hexanoyl-ACP => NADP + 5-methyl-3-hydroxy-hexanoyl-ACP  (cytosol)

85. 5-methyl-3-hydroxy-hexanoyl-ACP hydro-lyase, EC 4.2.1.0
   5-methyl-3-hydroxy-hexanoyl-ACP => H2O + 5-methyl-trans-hex-2-enoyl-ACP  (cytosol)

86. 5-methyl-trans-hex-2-enoyl-ACP:NADP+ oxidoreductase (A-specific), EC 1.3.1.0
   NADPH + H+ + 5-methyl-trans-hex-2-enoyl-ACP => NADP + 5-methyl-hexanoyl-ACP  (cytosol)

87. 5-methyl-hexanoyl-ACP:malonyl-[acyl-carrier-protein] C-acyltransferase (decarboxylating), EC 2.3.1.0
   Malonyl-acyl-carrierprotein- + 5-methyl-hexanoyl-ACP => CO2 + ACP + 7-methyl-3-oxo-octanoyl-ACP  (cytosol)
   Genes: 1256220_._3_._peg_._2861 and 1256220_._3_._peg_._2866

88. 7-methyl-3-oxo-octanoyl-ACP:NADP+ oxidoreductase, EC 1.1.1.0
   NADPH + H+ + 7-methyl-3-oxo-octanoyl-ACP => NADP + 7-methyl-3-hydroxy-octanoyl-ACP  (cytosol)

89. 7-methyl-3-hydroxy-octanoyl-ACP hydro-lyase, EC 4.2.1.0
   7-methyl-3-hydroxy-octanoyl-ACP => H2O + 7-methyl-trans-oct-2-enoyl-ACP  (cytosol)

90. 7-methyl-trans-oct-2-enoyl-ACP:NADP+ oxidoreductase (A-specific), EC 1.3.1.0
   NADPH + H+ + 7-methyl-trans-oct-2-enoyl-ACP => NADP + 7-methyl-octanoyl-ACP  (cytosol)

91. 7-methyl-octanoyl-ACP:malonyl-[acyl-carrier-protein] C-acyltransferase (decarboxylating), EC 2.3.1.0
   Malonyl-acyl-carrierprotein- + 7-methyl-octanoyl-ACP => CO2 + ACP + 9-methyl-3-oxo-decanoyl-ACP  (cytosol)
   Genes: 1256220_._3_._peg_._2861 and 1256220_._3_._peg_._2866

92. 9-methyl-3-oxo-decanoyl-ACP:NADP+ oxidoreductase, EC 1.1.1.0
   NADPH + H+ + 9-methyl-3-oxo-decanoyl-ACP => NADP + 9-methyl-3-hydroxy-decanoyl-ACP  (cytosol)

93. 9-methyl-3-hydroxy-decanoyl-ACP hydro-lyase, EC 4.2.1.0
   9-methyl-3-hydroxy-decanoyl-ACP => H2O + 9-methyl-trans-dec-2-enoyl-ACP  (cytosol)

94. 9-methyl-trans-dec-2-enoyl-ACP:NADP+ oxidoreductase (A-specific), EC 1.3.1.0
   NADPH + H+ + 9-methyl-trans-dec-2-enoyl-ACP => NADP + 9-methyl-decanoyl-ACP  (cytosol)

95. 9-methyl-decanoyl-ACP:malonyl-[acyl-carrier-protein] C-acyltransferase (decarboxylating), EC 2.3.1.0
   Malonyl-acyl-carrierprotein- + 9-methyl-decanoyl-ACP => CO2 + ACP + 11-methyl-3-oxo-dodecanoyl-ACP  (cytosol)
   Genes: 1256220_._3_._peg_._2861 and 1256220_._3_._peg_._2866

96. 11-methyl-3-oxo-dodecanoyl-ACP:NADP+ oxidoreductase, EC 1.1.1.0
   NADPH + H+ + 11-methyl-3-oxo-dodecanoyl-ACP => NADP + 11-methyl-3-hydroxy-dodecanoyl-ACP  (cytosol)

97. 11-methyl-3-hydroxy-dodecanoyl-ACP hydro-lyase, EC 4.2.1.0
   11-methyl-3-hydroxy-dodecanoyl-ACP => H2O + 11-methyl-trans-dodec-2-enoyl-ACP  (cytosol)

98. 11-methyl-trans-dodec-2-enoyl-ACP:NADP+ oxidoreductase (A-specific), EC 1.3.1.0
   NADPH + H+ + 11-methyl-trans-dodec-2-enoyl-ACP => NADP + 11-methyl-dodecanoyl-ACP  (cytosol)

99. 11-methyl-dodecanoyl-ACP:malonyl-[acyl-carrier-protein] C-acyltransferase (decarboxylating), EC 2.3.1.0
   Malonyl-acyl-carrierprotein- + 11-methyl-dodecanoyl-ACP => CO2 + ACP + 13-methyl-3-oxo-tetra-decanoyl-ACP  (cytosol)
   Genes: 1256220_._3_._peg_._2861 and 1256220_._3_._peg_._2866

100. 13-methyl-3-oxo-tetra-decanoyl-ACP:NADP+ oxidoreductase, EC 1.1.1.0
   NADPH + H+ + 13-methyl-3-oxo-tetra-decanoyl-ACP => NADP + 13-methyl-3-hydroxy-tetra-decanoyl-ACP  (cytosol)

101. 13-methyl-3-hydroxy-tetra-decanoyl-ACP hydro-lyase, EC 4.2.1.0
   13-methyl-3-hydroxy-tetra-decanoyl-ACP => H2O + 13-methyl-trans-tetra-dec-2-enoyl-ACP  (cytosol)

102. 13-methyl-trans-tetra-dec-2-enoyl-ACP:NADP+ oxidoreductase (A-specific), EC 1.3.1.0
   NADPH + H+ + 13-methyl-trans-tetra-dec-2-enoyl-ACP => NADP + 13-methyl-tetra-decanoyl-ACP  (cytosol)

103. 13-methyl-tetra-decanoyl-ACP:malonyl-[acyl-carrier-protein] C-acyltransferase (decarboxylating), EC 2.3.1.0
   Malonyl-acyl-carrierprotein- + 13-methyl-tetra-decanoyl-ACP => CO2 + ACP + 15-methyl-3-oxo-hexa-decanoyl-ACP  (cytosol)
   Genes: 1256220_._3_._peg_._2861 and 1256220_._3_._peg_._2866

104. 15-methyl-3-oxo-hexa-decanoyl-ACP:NADP+ oxidoreductase, EC 1.1.1.0
   NADPH + H+ + 15-methyl-3-oxo-hexa-decanoyl-ACP => NADP + 15-methyl-3-hydroxy-hexa-decanoyl-ACP  (cytosol)

105. 15-methyl-3-hydroxy-hexa-decanoyl-ACP hydro-lyase, EC 4.2.1.0
   15-methyl-3-hydroxy-hexa-decanoyl-ACP => H2O + 15-methyl-trans-hexa-dec-2-enoyl-ACP  (cytosol)

106. 15-methyl-trans-hexa-dec-2-enoyl-ACP:NADP+ oxidoreductase (A-specific), EC 1.3.1.0
   NADPH + H+ + 15-methyl-trans-hexa-dec-2-enoyl-ACP => NADP + 15-methyl-hexa-decanoyl-ACP  (cytosol)

107. 4-methyl-3-oxo-hexanoyl-ACP:NADP+ oxidoreductase, EC 1.1.1.0
   NADPH + H+ + 4-methyl-3-oxo-hexanoyl-ACP => NADP + 4-methyl-3-hydroxy-hexanoyl-ACP  (cytosol)

108. 4-methyl-3-hydroxy-hexanoyl-ACP hydro-lyase, EC 4.2.1.0
   4-methyl-3-hydroxy-hexanoyl-ACP => H2O + 4-methyl-trans-hex-2-enoyl-ACP  (cytosol)

109. 4-methyl-trans-hex-2-enoyl-ACP:NADP+ oxidoreductase (A-specific), EC 1.3.1.0
   NADPH + H+ + 4-methyl-trans-hex-2-enoyl-ACP => NADP + 4-methyl-hexanoyl-ACP  (cytosol)

110. 4-methyl-hexanoyl-ACP:malonyl-[acyl-carrier-protein] C-acyltransferase (decarboxylating), EC 2.3.1.0
   Malonyl-acyl-carrierprotein- + 4-methyl-hexanoyl-ACP => CO2 + ACP + 6-methyl-3-oxo-octanoyl-ACP  (cytosol)
   Genes: 1256220_._3_._peg_._2861 and 1256220_._3_._peg_._2866

111. 6-methyl-3-oxo-octanoyl-ACP:NADP+ oxidoreductase, EC 1.1.1.0
   NADPH + H+ + 6-methyl-3-oxo-octanoyl-ACP => NADP + 6-methyl-3-hydroxy-octanoyl-ACP  (cytosol)

112. 6-methyl-3-hydroxy-octanoyl-ACP hydro-lyase, EC 4.2.1.0
   6-methyl-3-hydroxy-octanoyl-ACP => H2O + 6-methyl-trans-oct-2-enoyl-ACP  (cytosol)

113. 6-methyl-trans-oct-2-enoyl-ACP:NADP+ oxidoreductase (A-specific), EC 1.3.1.0
   NADPH + H+ + 6-methyl-trans-oct-2-enoyl-ACP => NADP + 6-methyl-octanoyl-ACP  (cytosol)

114. 6-methyl-octanoyl-ACP:malonyl-[acyl-carrier-protein] C-acyltransferase (decarboxylating), EC 2.3.1.0
   Malonyl-acyl-carrierprotein- + 6-methyl-octanoyl-ACP => CO2 + ACP + 8-methyl-3-oxo-decanoyl-ACP  (cytosol)
   Genes: 1256220_._3_._peg_._2861 and 1256220_._3_._peg_._2866

115. 8-methyl-3-oxo-decanoyl-ACP:NADP+ oxidoreductase, EC 1.1.1.0
   NADPH + H+ + 8-methyl-3-oxo-decanoyl-ACP => NADP + 8-methyl-3-hydroxy-decanoyl-ACP  (cytosol)

116. 8-methyl-3-hydroxy-decanoyl-ACP hydro-lyase, EC 4.2.1.0
   8-methyl-3-hydroxy-decanoyl-ACP => H2O + 8-methyl-trans-dec-2-enoyl-ACP  (cytosol)

117. 8-methyl-trans-dec-2-enoyl-ACP:NADP+ oxidoreductase (A-specific), EC 1.3.1.0
   NADPH + H+ + 8-methyl-trans-dec-2-enoyl-ACP => NADP + 8-methyl-decanoyl-ACP  (cytosol)

118. 8-methyl-decanoyl-ACP:malonyl-[acyl-carrier-protein] C-acyltransferase (decarboxylating), EC 2.3.1.0
   Malonyl-acyl-carrierprotein- + 8-methyl-decanoyl-ACP => CO2 + ACP + 10-methyl-3-oxo-dodecanoyl-ACP  (cytosol)
   Genes: 1256220_._3_._peg_._2861 and 1256220_._3_._peg_._2866

119. 10-methyl-3-oxo-dodecanoyl-ACP:NADP+ oxidoreductase, EC 1.1.1.0
   NADPH + H+ + 10-methyl-3-oxo-dodecanoyl-ACP => NADP + 10-methyl-3-hydroxy-dodecanoyl-ACP  (cytosol)

120. 10-methyl-3-hydroxy-dodecanoyl-ACP hydro-lyase, EC 4.2.1.0
   10-methyl-3-hydroxy-dodecanoyl-ACP => H2O + 10-methyl-trans-dodec-2-enoyl-ACP  (cytosol)

121. 10-methyl-trans-dodec-2-enoyl-ACP:NADP+ oxidoreductase (A-specific), EC 1.3.1.0
   NADPH + H+ + 10-methyl-trans-dodec-2-enoyl-ACP => NADP + 10-methyl-dodecanoyl-ACP  (cytosol)

122. 10-methyl-dodecanoyl-ACP:malonyl-[acyl-carrier-protein] C-acyltransferase (decarboxylating), EC 2.3.1.0
   Malonyl-acyl-carrierprotein- + 10-methyl-dodecanoyl-ACP => CO2 + ACP + 12-methyl-3-oxo-tetra-decanoyl-ACP  (cytosol)
   Genes: 1256220_._3_._peg_._2861 and 1256220_._3_._peg_._2866

123. 12-methyl-3-oxo-tetra-decanoyl-ACP:NADP+ oxidoreductase, EC 1.1.1.0
   NADPH + H+ + 12-methyl-3-oxo-tetra-decanoyl-ACP => NADP + 12-methyl-3-hydroxy-tetra-decanoyl-ACP  (cytosol)

124. 12-methyl-3-hydroxy-tetra-decanoyl-ACP hydro-lyase, EC 4.2.1.0
   12-methyl-3-hydroxy-tetra-decanoyl-ACP => H2O + 12-methyl-trans-tetra-dec-2-enoyl-ACP  (cytosol)

125. 12-methyl-trans-tetra-dec-2-enoyl-ACP:NADP+ oxidoreductase (A-specific), EC 1.3.1.0
   NADPH + H+ + 12-methyl-trans-tetra-dec-2-enoyl-ACP => NADP + 12-methyl-tetra-decanoyl-ACP  (cytosol)

126. 12-methyl-tetra-decanoyl-ACP:malonyl-[acyl-carrier-protein] C-acyltransferase (decarboxylating), EC 2.3.1.0
   Malonyl-acyl-carrierprotein- + 12-methyl-tetra-decanoyl-ACP => CO2 + ACP + 14-methyl-3-oxo-hexa-decanoyl-ACP  (cytosol)
   Genes: 1256220_._3_._peg_._2861 and 1256220_._3_._peg_._2866

127. 14-methyl-3-oxo-hexa-decanoyl-ACP:NADP+ oxidoreductase, EC 1.1.1.0
   NADPH + H+ + 14-methyl-3-oxo-hexa-decanoyl-ACP => NADP + 14-methyl-3-hydroxy-hexa-decanoyl-ACP  (cytosol)

128. 14-methyl-3-hydroxy-hexa-decanoyl-ACP hydro-lyase, EC 4.2.1.0
   14-methyl-3-hydroxy-hexa-decanoyl-ACP => H2O + 14-methyl-trans-hexa-dec-2-enoyl-ACP  (cytosol)

129. 14-methyl-trans-hexa-dec-2-enoyl-ACP:NADP+ oxidoreductase (A-specific), EC 1.3.1.0
   NADPH + H+ + 14-methyl-trans-hexa-dec-2-enoyl-ACP => NADP + 14-methyl-hexa-decanoyl-ACP  (cytosol)

130. DNA replication
   => DNA replication  (cytosol)
   Genes: (1256220_._3_._peg_._2370 or 1256220_._3_._peg_._2372) and 1256220_._3_._peg_._1387 and 1256220_._3_._peg_._1454 and 1256220_._3_._peg_._1455 and 1256220_._3_._peg_._1463 and 1256220_._3_._peg_._1482 and 1256220_._3_._peg_._1492 and 1256220_._3_._peg_._1493 and 1256220_._3_._peg_._1500 and 1256220_._3_._peg_._1585 and 1256220_._3_._peg_._2375 and 1256220_._3_._peg_._2376 and 1256220_._3_._peg_._2381 and 1256220_._3_._peg_._2382 and 1256220_._3_._peg_._2462 and 1256220_._3_._peg_._2587 and 1256220_._3_._peg_._2594 and 1256220_._3_._peg_._693 and 1256220_._3_._peg_._995

131. ATP:guanidinoethyyl-methyl-phosphate phosphotransferase, EC 2.7.3.7
   ATP + Guanidinoethyl methyl phosphate <=> ADP + H+ + N'-Phosphoguanidinoethyl methyl phosphate  (cytosol)
   Genes: 1256220_._3_._peg_._2119

132. ATP:D-ribose-5-phosphate 1-phosphotransferase, EC 2.7.1.18
   ATP + H+ + ribose-5-phosphate <=> ADP + Ribose 1,5-bisphosphate  (cytosol)
   Genes: 1256220_._3_._peg_._397

133. isopentadecanoyl-lipoteichoic acid synthesis (n=24), linked, glucose substituted, EC 2.4.1.52
   24 UDP-glucose + Isopentadecanoyllipoteichoic acid (n=24), linked, unsubstituted <=> 24 UDP + Isopentadecanoyllipoteichoic acid (n=24), linked, glucose substituted  (cytosol)
   Genes: 1256220_._3_._peg_._2213 or 1256220_._3_._peg_._2214

134. rxn03463, EC 2.4.99.8
   CMP-N-acetylneuraminate + GT1a <=> CMP + H+ + GQ1  (cytosol)
   Genes: 1256220_._3_._peg_._1005

135. Acylneuraminyl hydrolase, EC 3.2.1.18
   Neu5Ac + GT1b <=> H2O + GQ1  (cytosol)
   Genes: 1256220_._3_._peg_._1241 or 1256220_._3_._peg_._2326 or 1256220_._3_._peg_._2676

136. Lactose galactohydrolase, EC 3.2.1.108, 3.2.1.23
   H2O + LACT <=> D-Glucose + Galactose  (cytosol)
   Genes: 1256220_._3_._peg_._336 or 1256220_._3_._peg_._336

137. Maltodextrin glucosidase (maltopentaose)
   H2O + Maltopentaose <=> D-Glucose + Maltotetraose  (cytosol)
   Genes: 1256220_._3_._peg_._1302 or 1256220_._3_._peg_._2690

138. D-Glucose-1-phosphate:D-glucose-1-phosphate 6-phosphotransferase, EC 2.7.1.41
   2 H+ + 2 Glucose-1-phosphate <=> D-Glucose + D-glucose-1,6-biphosphate  (cytosol)
   Genes: 1256220_._3_._peg_._1867 or 1256220_._3_._peg_._1868

139. Maltodextrin glucosidase (maltohexaose)
   H2O + Maltohexaose <=> D-Glucose + Maltopentaose  (cytosol)
   Genes: 1256220_._3_._peg_._1302 or 1256220_._3_._peg_._2690

140. Maltodextrin glucosidase (maltotetraose)
   H2O + Maltotetraose <=> D-Glucose + Amylotriose  (cytosol)
   Genes: 1256220_._3_._peg_._1302 or 1256220_._3_._peg_._2690

141. D-glucose aldose-ketose-isomerase, EC 5.3.1.5
   D-Glucose <=> D-Fructose  (cytosol)
   Genes: 1256220_._3_._peg_._1776 or 1256220_._3_._peg_._658

142. Maltodextrin glucosidase (maltoheptaose)
   H2O + Maltoheptaose <=> D-Glucose + Maltohexaose  (cytosol)
   Genes: 1256220_._3_._peg_._1302 or 1256220_._3_._peg_._2690

143. beta-glucosidase (methyl-alpha-D-glucoside), EC 3.2.1.21
   H2O + alpha-Methyl-D-glucoside <=> D-Glucose + Methanol  (cytosol)
   Genes: 1256220_._3_._peg_._1241 or 1256220_._3_._peg_._2326 or 1256220_._3_._peg_._2676

144. beta-glucosidase, EC 3.2.1.21
   H2O + beta-Methylglucoside <=> D-Glucose + Methanol  (cytosol)
   Genes: 1256220_._3_._peg_._1241 or 1256220_._3_._peg_._2326 or 1256220_._3_._peg_._2676

145. Gal-beta1->3GalNAc-beta1->4Gal-beta1->4Glc-beta1->1'Cer galactohydrolase, EC 3.2.1.23
   H2O + GA1 <=> Galactose + GA2  (cytosol)
   Genes: 1256220_._3_._peg_._336

146. rxn06752, EC 3.2.1.18
   H2O + GM2 <=> Neu5Ac + GA2  (cytosol)
   Genes: 1256220_._3_._peg_._1241 or 1256220_._3_._peg_._2326 or 1256220_._3_._peg_._2676

147. rxn06394, EC 3.2.1.18
   Neu5Ac + LacCer <=> H2O + GM3  (cytosol)
   Genes: 1256220_._3_._peg_._1241 or 1256220_._3_._peg_._2326 or 1256220_._3_._peg_._2676

148. rxn03467, EC 3.2.1.18
   H2O + GT1b <=> Neu5Ac + GD1b  (cytosol)
   Genes: 1256220_._3_._peg_._1241 or 1256220_._3_._peg_._2326 or 1256220_._3_._peg_._2676

149. rxn06760, EC 3.2.1.18
   Neu5Ac + GM1 <=> H2O + GD1a  (cytosol)
   Genes: 1256220_._3_._peg_._1241 or 1256220_._3_._peg_._2326 or 1256220_._3_._peg_._2676

150. rxn03185, EC 2.4.99.8
   CMP-N-acetylneuraminate + GD1a <=> CMP + H+ + GT1b  (cytosol)
   Genes: 1256220_._3_._peg_._1005

151. rxn06759, EC 2.4.99.8
   CMP-N-acetylneuraminate + GM1 <=> CMP + H+ + GD1b  (cytosol)
   Genes: 1256220_._3_._peg_._1005